Geraniol degradation in Sphingomonas sp. Leaf34
Subsystem of Sphingomonas_sp__Leaf34_SEED_model (roschlec/phdproject), a genome-scale metabolic model of Sphingomonas sp. Leaf34. It holds 4 reactions and 4 genes.
The model file names no subsystems; reactions are grouped by the subsystem or pathway that their identifiers have in BiGG, VMH, KEGG or MetaCyc, so a group may be only a fragment of its pathway.

reaction | equation | compartment | EC | gene rule | PMID
rxn07875 | H2O + NAD + Geranial <-> NADH + 2 H+ + Geranic acid | cytosol_0 | 1.2.1.-, 1.2.1.86 | fig|1736216.4.peg.1790 | -
rxn07876 | H2O + NAD + (R)-(+)-Citronellal <-> NADH + 2 H+ + Citronellate | cytosol_0 | 1.2.1.- | fig|1736216.4.peg.1790 | -
rxn07885 | H2O + NAD + (S)-(-)-Citronellal <-> NADH + 2 H+ + Citronellate | cytosol_0 | 1.2.1.- | fig|1736216.4.peg.1790 | -
3-hydroxy-5-methylhex-4-enoyl-CoA:NAD+ oxidoreductase | NAD + 3-Hydroxy-5-methylhex-4-enoyl-CoA <-> NADH + H+ + 5-Methyl-3-oxo-4-hexenoyl-CoA | cytosol_0 | 1.1.1.35 | fig|1736216.4.peg.1895 or fig|1736216.4.peg.1767 or fig|1736216.4.peg.3426 | -